Nucleotide excision repair - Pyrococcus sp. NA2
KEGG pathway pyn03420
Organism: Pyrococcus sp. NA2 (Prokaryotes > Archaea > Methanobacteriota > Pyrococcus)
Projected from a reference pathway through KEGG orthologs, so not all of it need apply to this organism.
Class: Genetic Information Processing > Replication and repair

Nucleotide excision repair (NER) is a mechanism to recognize and repair bulky DNA damage caused by compounds, environmental carcinogens, and exposure to UV-light. In humans hereditary defects in the NER pathway are linked to at least three diseases: xeroderma pigmentosum (XP), Cockayne syndrome (CS), and trichothiodystrophy (TTD). The repair of damaged DNA involves at least 30 polypeptides within two different sub-pathways of NER known as transcription-coupled repair (TCR-NER) and global genome repair (GGR-NER). TCR refers to the expedited repair of lesions located in the actively transcribed strand of genes by RNA polymerase II (RNAP II). In GGR-NER the first step of damage recognition involves XPC-hHR23B complex together with XPE complex (in prokaryotes, uvrAB complex). The following steps of GGR-NER and TCR-NER are similar.

Genes:
* PNA2_1348: DNA repair helicase rad3 [K10844; EC 5.6.2.3]
* PNA2_1280: DNA polymerase sliding clamp [K04802]
* PNA2_0205: ATP-dependent DNA ligase [K10747; EC 6.5.1.1, 6.5.1.6, 6.5.1.7]
